ModelinRefCondition_1pyr5c_c (bgoli/cbmpy-dev): Terpenoid backbone biosynthesis
Organism: an organism or community that the file does not name
3 reactions.
The model file names no subsystems; reactions are grouped by the subsystem or pathway that their identifiers have in BiGG, VMH, KEGG or MetaCyc, so a group may be only a fragment of its pathway.

reaction | equation | compartment | EC | gene rule | PMID
2C-methyl-D-erythritol 2,4 cyclodiphosphate dehydratase | NADPH + 2-C-methyl-D-erythritol 2,4-cyclodiphosphate -> H2O + NADP+ + 1-hydroxy-2-methyl-2-(E)-butenyl 4-diphosphate | cytosol | - | - | -
1-hydroxy-2-methyl-2-(E)-butenyl 4-diphosphate reductase (ipdp) | H+ + NADPH + 1-hydroxy-2-methyl-2-(E)-butenyl 4-diphosphate -> H2O + NADP+ + Isopentenyl diphosphate | cytosol | 1.17.1.2 | - | -
1-hydroxy-2-methyl-2-(E)-butenyl 4-diphosphate reductase (dmpp) | H+ + NADPH + 1-hydroxy-2-methyl-2-(E)-butenyl 4-diphosphate -> H2O + NADP+ + Dimethylallyl diphosphate | cytosol | 1.17.1.2 | - | -